One subsystem of Path2Models BMID000000140320, a genome-scale metabolic model of Listeria monocytogenes serotype 1/2a (strain 08-5578): 15 reactions and 8 genes.
The model assigns no subsystems; reactions are grouped by the KEGG pathway of their KEGG reaction, so a group may be only a fragment of its pathway. Arrows are two-way because the pipeline did not curate directions.

1. ATP:pyridoxal 5'-phosphotransferase, EC 2.7.1.35
   H(+) + pyridoxamine 5'-phosphate(1-) + ADP <=> ATP + pyridoxaminium(1+)  (intracellular)
   Genes: LM5578_0738

2. pyridoxamine-5'-phosphate phosphohydrolase, EC 3.1.3.74
   H2O + pyridoxamine 5'-phosphate(1-) <=> pyridoxaminium(1+) + phosphate  (intracellular)
   Genes: LM5578_0738

3. ATP:pyridoxine 5'-phosphotransferase, EC 2.7.1.-, 2.7.1.35
   H(+) + pyridoxine 5'-phosphate(2-) + ADP <=> ATP + pyridoxine  (intracellular)
   Genes: LM5578_0738

4. pyridoxine-5'-phosphate phosphohydrolase, EC 3.1.3.74
   H2O + pyridoxine 5'-phosphate(2-) <=> pyridoxine + phosphate  (intracellular)
   Genes: LM5578_0738

5. R07406, EC 1.1.1.262
   2 H(+) + (2S)-2-amino-3-oxo-4-(phosphonatooxy)butanoate <=> 3-ammonio-2-oxopropyl phosphate(1-) + CO(2)  (intracellular)

6. pyridoxine 5'-phosphate synthase, EC 2.6.99.2
   H(+) + 2 H2O + pyridoxine 5'-phosphate(2-) + phosphate <=> 3-ammonio-2-oxopropyl phosphate(1-) + 1-deoxy-D-xylulose 5-phosphate(2-)  (intracellular)

7. Pyridoxine 5-phosphate:oxygen oxidoreductase, EC 1.4.3.5
   dioxygen + pyridoxine 5'-phosphate(2-) <=> pyridoxal 5'-phosphate + hydrogen peroxide  (intracellular)

8. Pyridoxal 5-phosphate synthase, EC 4.3.3.6
   H(+) + pyridoxal 5'-phosphate + 3 H2O + L-glutamate + phosphate <=> D-ribulose 5-phosphate(2-) + L-glutamine zwitterion + D-glyceraldehyde 3-phosphate  (intracellular)
   Genes: LM5578_2304 or LM5578_2303

9. ATP:pyridoxal 5'-phosphotransferase, EC 2.7.1.35
   H(+) + pyridoxal 5'-phosphate + ADP <=> ATP + pyridoxal  (intracellular)
   Genes: LM5578_0738

10. pyridoxal-5'-phosphate phosphohydrolase, EC 3.1.3.74
   pyridoxal + phosphate <=> pyridoxal 5'-phosphate + H2O  (intracellular)
   Genes: LM5578_0738

11. O-Phospho-4-hydroxy-L-threonine phospho-lyase (adding water), EC 4.2.3.1
   H2O + 4-(phosphonooxy)-L-threonine <=> 4-hydroxy-L-threonine + phosphate  (intracellular)
   Genes: LM5578_2741

12. O-Phospho-4-hydroxy-L-threonine:2-oxoglutarate aminotransferase, EC 2.6.1.52
   2-oxoglutarate + 4-(phosphonooxy)-L-threonine <=> (R)-3-hydroxy-2-oxo-4-(phosphonatoooxy)butanoate + L-glutamate  (intracellular)
   Genes: LM5578_0032 or MetaCyc_GJ8G_33_MONOMER

13. 4-phospho-D-erythronate:NAD+ 2-oxidoreductase, EC 1.1.1.290
   H(+) + NADH(2-) + (R)-3-hydroxy-2-oxo-4-(phosphonatoooxy)butanoate <=> 4-O-phosphonato-D-erythronate(3-) + NAD(+)  (intracellular)
   Genes: MetaCyc_GJ8G_34_MONOMER

14. D-erythrose 4-phosphate:NAD+ oxidoreductase, EC 1.2.1.72
   H2O + D-erythrose 4-phosphate(2-) + NAD(+) <=> 2 H(+) + NADH(2-) + 4-O-phosphonato-D-erythronate(3-)  (intracellular)
   Genes: MetaCyc_GJ8G_2708_MONOMER

15. NAD-dependent threonine 4-phosphate dehydrogenase, EC 1.1.1.262
   2 H(+) + NADH(2-) + (2S)-2-amino-3-oxo-4-(phosphonatooxy)butanoate <=> 4-(phosphonooxy)-L-threonine + NAD(+)  (intracellular)

Genes: LM5578_2304, LM5578_2303, LM5578_0738, LM5578_2741, LM5578_0032, MetaCyc_GJ8G_33_MONOMER, MetaCyc_GJ8G_34_MONOMER, MetaCyc_GJ8G_2708_MONOMER

Subsystem: Vitamin B6 metabolism